One subsystem of iMM904_NADcorrected_1127_FTHFLm_Rintala_Aerobic (tlawrence3/Tasmanian-Devil), a genome-scale metabolic model of Saccharomyces cerevisiae S288C: 14 reactions and 9 genes.

- Coenzyme_A + H2O → 2 H + Pantetheine 4 phosphate + Adenosine 3 5 bisphosphate in the mitochondrion. acyl carrier protein synthase mitochondrial (EC 3, 3.6.1.-), encoded by PPT2.
- 2_Dehydropantoate + H + Nicotinamide adenine dinucleotide phosphate reduced → NADP+ + R Pantoate in the mitochondrion. 2 dehydropantoate 2 reductase mitochondrial (EC 1.1.1.169), encoded by ILV5.
- 3 Methyl 2 oxobutanoate + H2O + 5 10 Methylenetetrahydrofolate → 2_Dehydropantoate + 5 6 7 8 Tetrahydrofolate in the cytoplasm. 3 methyl 2 oxobutanoate hydroxymethyltransferase (EC 2.1.2.11), encoded by ECM31.
- 2_Dehydropantoate + H + Nicotinamide adenine dinucleotide phosphate reduced → NADP+ + R Pantoate in the cytoplasm. 2 dehydropantoate 2 reductase (EC 1.1.1.169), encoded by PAN5.
- beta_Alanine + ATP + R Pantoate → AMP + H + R Pantothenate + Diphosphate in the cytoplasm. pantothenate synthase (EC 6.3.2.1), encoded by PAN6.
- ATP + R Pantothenate → D 4 Phosphopantothenate + ADP + H in the cytoplasm. pantothenate kinase (EC 2.7.1.33), encoded by CAB1.
- D 4 Phosphopantothenate + CTP + L_Cysteine → N R 4 Phosphopantothenoyl L cysteine + CMP + H + Diphosphate in the cytoplasm. phosphopantothenate cysteine ligase (EC 6.3.2.5), no gene assigned.
- N R 4 Phosphopantothenoyl L cysteine + H → CO2 + Pantetheine 4 phosphate in the cytoplasm. phosphopantothenoylcysteine decarboxylase (EC 4.1.1.36), no gene assigned.
- ATP + H + Pantetheine 4 phosphate → Dephospho_CoA + Diphosphate in the cytoplasm. pantetheine phosphate adenylyltransferase (EC 2.7.7.3), no gene assigned.
- ATP + Dephospho_CoA → ADP + Coenzyme_A + H in the cytoplasm. dephospho CoA kinase (EC 2.7.1.24), no gene assigned.
- N1_Acetylspermine + H2O + O2 → N1_Acetylspermidine + 3_Aminopropanal + Hydrogen_peroxide in the cytoplasm. poylamine oxidase (EC 1.5.3.16), encoded by FMS1.
- N1_Acetylspermidine + H2O + O2 → 3_Aminopropanal + N_Acetylputrescine + Hydrogen_peroxide in the cytoplasm. polyamine oxidase, encoded by FMS1.
- 3_Aminopropanal + H2O + NAD+ → beta_Alanine + 2 H + Nicotinamide adenine dinucleotide reduced in the cytoplasm. aldehyde dehydrogenase 3 aminopropanal NAD (EC 1.2.1, 1.2.1.19, 1.2.1.3), encoded by ALD2 or ALD3.
- H2O + O2 + Spermine → 3_Aminopropanal + Hydrogen_peroxide + Spermidine in the cytoplasm. poylamine oxidase (EC 1.5.3.16, 1.5.3.17), encoded by FMS1.

Genes: PPT2, ALD2, ALD3, PAN5, ILV5, ECM31, PAN6, CAB1, FMS1

Subsystem: Pantothenate and CoA Biosynthesis